Cardiolipin Biosynthesis CL(a-13:0/i-22:0/i-13:0/i-15:0) (SMP0048612, PW049519)

Organism: Homo sapiens
Category: Disease

Summary
Cardiolipin (CL) is an important component of the inner mitochondrial membrane where it constitutes about 20% of the total lipid composition. It is essential for the optimal function of numerous enzymes that are involved in mitochondrial energy metabolism. (Wikipedia) Cardiolipin biosynthesis occurs mainly in the mitochondria, but there also exists an alternative synthesis route for CDP-diacylglycerol that takes place in the endoplasmic reticulum. This second route may supplement this pathway. All membrane-localized enzymes are coloured dark green in the image. First, dihydroxyacetone phosphate (or glycerone phosphate) from glycolysis is used by the cytosolic enzyme glycerol-3-phosphate dehydrogenase [NAD(+)] to synthesize sn-glycerol 3-phosphate. Second, the mitochondrial outer membrane enzyme glycerol-3-phosphate acyltransferase esterifies an acyl-group to the sn-1 position of sn-glycerol 3-phosphate to form 1-acyl-sn-glycerol 3-phosphate (lysophosphatidic acid or LPA). Third, the enzyme 1-acyl-sn-glycerol-3-phosphate acyltransferase converts LPA into phosphatidic acid (PA or 1,2-diacyl-sn-glycerol 3-phosphate) by esterifying an acyl-group to the sn-2 position of the glycerol backbone. PA is then transferred to the inner mitochondrial membrane to continue cardiolipin synthesis. Fourth, magnesium-dependent phosphatidate cytidylyltransferase catalyzes the conversion of PA into CDP-diacylglycerol. Fifth, CDP-diacylglycerol--glycerol-3-phosphate 3-phosphatidyltransferase synthesizes phosphatidylglycerophosphate (PGP). Sixth, phosphatidylglycerophosphatase and protein-tyrosine phosphatase dephosphorylates PGP to form phosphatidylglycerol (PG). Last, cardiolipin synthase catalyzes the synthesis of cardiolipin by transferring a phosphatidyl group from a second CDP-diacylglycerol to PG. It requires a divalent metal cation cofactor. Newly synthesized cardiolipins undergo remodeling, a process carried out by the enzyme tafazzin. A mutated tafazzin gene disrupts this post-synthetic remodeling and causes Barth syndrome (BTHS), an X-linked human disease (PMID: 16973164). BTHS patients seem to lack acyl specificity and consequently, many potential cardiolipin species can exist (PMID: 16226238).

Reactions
1. NADH + Dihydroxyacetone phosphate + Hydrogen Ion => NAD + Glycerol 3-phosphate; enzyme: Glycerol-3-phosphate dehydrogenase [NAD(+)], cytoplasmic (GPD1)
2. Anteisotridecanoyl-CoA + Glycerol 3-phosphate => Coenzyme A + LPA(a-13:0/0:0); enzyme: Glycerol-3-phosphate acyltransferase 1, mitochondrial (GPAM)
3. LPA(a-13:0/0:0) + Isodocosanoyl-CoA => Coenzyme A + PA(a-13:0/i-22:0); enzyme: 1-acyl-sn-glycerol-3-phosphate acyltransferase epsilon (AGPAT5)
4. Cytidine triphosphate + PA(a-13:0/i-22:0) => CDP-DG(a-13:0/i-22:0) + Pyrophosphate; enzyme: Phosphatidate cytidylyltransferase 2 (CDS2); EC 2.7.7.41
5. CDP-DG(a-13:0/i-22:0) + Glycerol 3-phosphate => PGP(a-13:0/i-22:0) + Cytidine monophosphate; enzyme: CDP-diacylglycerol--glycerol-3-phosphate 3-phosphatidyltransferase, mitochondrial (PGS1); EC 2.7.8.5
6. PGP(a-13:0/i-22:0) + Water => PG(a-13:0/i-22:0) + Phosphate; enzyme: Phosphatidylglycerophosphatase and protein-tyrosine phosphatase 1 (PTPMT1)
7. CDP-DG(i-13:0/i-15:0) + PG(a-13:0/i-22:0) => Cytidine monophosphate + CL(a-13:0/i-22:0/i-13:0/i-15:0); enzyme: Cardiolipin synthase (CRLS1)

Linked pathways
Glycolysis via Dihydroxyacetone phosphate

Proteins
Phosphatidate cytidylyltransferase 2 (CDS2, O95674); Cardiolipin synthase (CRLS1, Q9UJA2); CDP-diacylglycerol--glycerol-3-phosphate 3-phosphatidyltransferase, mitochondrial (PGS1, Q32NB8); Glycerol-3-phosphate acyltransferase 1, mitochondrial (GPAM, Q9HCL2); Glycerol-3-phosphate dehydrogenase [NAD(+)], cytoplasmic (GPD1, P21695); Phosphatidylglycerophosphatase and protein-tyrosine phosphatase 1 (PTPMT1, Q8WUK0); 1-acyl-sn-glycerol-3-phosphate acyltransferase epsilon (AGPAT5, Q9NUQ2)

Metabolites
Anteisotridecanoyl-CoA; CDP-DG(a-13:0/i-22:0); CDP-DG(i-13:0/i-15:0); CL(a-13:0/i-22:0/i-13:0/i-15:0); Coenzyme A; Cytidine monophosphate; Cytidine triphosphate; Dihydroxyacetone phosphate; Glycerol 3-phosphate; Hydrogen Ion; Isodocosanoyl-CoA; LPA(a-13:0/0:0); NAD; NADH; PA(a-13:0/i-22:0); PG(a-13:0/i-22:0); PGP(a-13:0/i-22:0); Phosphate; Pyrophosphate; Water

References
PMID 16678169, PMID 21173190, PMID 22409430, PMID 18238778, PMID 16460752, PMID 24549054, PMID 7772607, PMID 14702039, PMID 17974005